Limonene and pinene degradation in an organism or community that the file does not name
Subsystem of 699035.5.PATRIC.KEGGprot.bhi (csbl/cdifficile_diet_interactions), a genome-scale metabolic model of an organism or community that the file does not name. It holds 3 reactions and 4 genes.
The model file names no subsystems; reactions are grouped by the subsystem or pathway that their identifiers have in BiGG, VMH, KEGG or MetaCyc, so a group may be only a fragment of its pathway.
Gene identifiers with a prefix, such as lmoi:VV02_16325, appear to be sequence matches in KEGG and can belong to other species.

- (4S,7R)-4-Isopropenyl-7-methyl-2-oxo-oxepanone + H2O => (3S)-6-Hydroxy-3-isopropenyl-heptanoate + H+ in the cytosol. 4-isopropenyl-7-methyloxepan-2-one lactonohydrolase (EC 3.1.1.83), encoded by lmoi:VV02_16325 or kphy:AOZ06_24390.
- Perillyl alcohol + NAD <=> Perillaldehyde + NADH + H+ in the cytosol. Perillyl-alcohol:NAD+ oxidoreductase (EC 1.1.1.144), encoded by ag:AAC25032.
- H2O + NAD + Perillaldehyde <=> Perillic acid + NADH + 2 H+ in the cytosol. Aldehyde:NAD+ oxidoreductase (EC 1.2.1.3), encoded by cdc:CD196_2070.